AGORA2 Streptococcus pneumoniae 2070035: Valine, leucine, and isoleucine metabolism
Organism: Streptococcus pneumoniae 2070035
22 reactions and 12 genes.

- (R)-2,3-Dihydroxy-3-methylbutanoate -> 3-methyl-2-oxobutanoate + H2O in the cytosol. dihydroxy-acid dehydratase (2,3-dihydroxy-3-methylbutanoate) (EC 4.2.1.9), encoded by 914131.3.2027.peg. MetaNetX MNXR68691.
- 3-Carboxy-3-hydroxy-4-methylpentanoate + CoA + H+ <-> 3-methyl-2-oxobutanoate + Acetyl-CoA + H2O in the cytosol. 3-methyl-2-oxobutanoate synthase (EC 2.3.3.13, 4.1.3.12), encoded by 914131.3.1364.peg. MetaNetX MNXR3135.
- 2-Oxoglutarate + L-valine <-> 3-methyl-2-oxobutanoate + L-glutamate in the cytosol. Valine Transaminase (EC 2.6.1.42, 2.6.1.6), encoded by 914131.3.986_18.peg. KEGG R01214; MetaNetX MNXR96230.
- 2-Oxoglutarate + L-isoleucine <-> 3-methyl-2-oxopentanoate + L-glutamate in the cytosol. Isoleucine Transaminase (EC 2.6.1.42), encoded by 914131.3.986_18.peg. Rhea 24804; KEGG R02199; MetaNetX MNXR96228.
- 3-methyl-2-oxopentanoate + CoA + NAD+ -> 2-methylbutanoyl-CoA(4-) + CO2 + NADH in the cytosol. 2-oxoisovalerate dehydrogenase (acylating; 3-methyl-2-oxopentanoate) (EC 1.2.1.25), no gene assigned. MetaNetX MNXR79602.
- 2-Oxoglutarate + L-leucine <-> 4-methyl-2-oxopentanoate + L-glutamate in the cytosol. Leucine Transaminase (EC 2.6.1.42, 2.6.1.6, 2.6.1.67), encoded by 914131.3.986_18.peg. Rhea 18324; KEGG R01090; MetaNetX MNXR96229.
- 4-methyl-2-oxopentanoate + CoA + NAD+ <-> CO2 + Isovaleryl-CoA + NADH in the cytosol. 2-oxoisovalerate dehydrogenase (acylating; 4-methyl-2-oxopentaoate) (EC 1.2.1.25), no gene assigned. MetaNetX MNXR3955.
- D-erythro-3-Methylmalate + NAD+ -> 2-Oxobutanoate + CO2 + NADH in the cytosol. (2R,3S)-3-methylmalate:NAD+ oxidoreductase, encoded by 914131.3.1362.peg or 914131.3.1363.peg.
- 2-Oxobutanoate + Hydroxy ethyl Thiamin diphosphate <-> (S)-2-Aceto-2-hydroxybutanoate + Thiamine diphosphate in the cytosol. (S)-2-Aceto-2-hydroxybutanoate pyruvate-lyase (carboxylating) (EC 2.2.1.6), encoded by 914131.3.454_6.peg or 914131.3.455_7.peg. MetaNetX MNXR79679.
- (S)-2-Aceto-2-hydroxybutanoate <-> (R)-3-Hydroxy-3-methyl-2-oxopentanoate in the cytosol. (S)-2-Aceto-2-hydroxybutanoate isomerase (EC 1.1.1.86, 5.4.99.3), encoded by AMCSP03_RS05375. MetaNetX MNXR76597.
- (R)-2,3-Dihydroxy-3-methylpentanoate + NADP+ <-> (R)-3-Hydroxy-3-methyl-2-oxopentanoate + H+ + NADPH in the cytosol. (R)-2,3-Dihydroxy-3-methylpentanoate:NADP+ oxidoreductase (EC 1.1.1.86), encoded by AMCSP03_RS05375. MetaNetX MNXR83171.
- (S)-2-Aceto-2-hydroxybutanoate + H+ + NADPH <-> (R)-2,3-Dihydroxy-3-methylpentanoate + NADP+ in the cytosol. ketol-acid reductoisomerase (2-Acetolactate) (EC 1.1.1.86), encoded by 914131.3.456.peg.
- (R)-2,3-Dihydroxy-3-methylpentanoate -> 3-methyl-2-oxopentanoate + H2O in the cytosol. Dihydroxy-acid dehydratase (2,3-dihydroxy-3-methylpentanoate) (EC 4.2.1.9), encoded by 914131.3.2027.peg. MetaNetX MNXR79704.
- H+ + Pyruvate + Thiamine diphosphate -> CO2 + Hydroxy ethyl Thiamin diphosphate in the cytosol. pyruvatethiamin diphosphate acetaldehydetransferase (EC 2.2.1.6), encoded by AMCSP03_RS05365 and AMCSP03_RS05370. MetaNetX MNXR73600.
- (S)-2-Acetolactate + Thiamine diphosphate <-> Hydroxy ethyl Thiamin diphosphate + Pyruvate in the cytosol. 2-Acetolactate pyruvate-lyase (carboxylating) (EC 2.2.1.6), encoded by 914131.3.454_6.peg or 914131.3.455_7.peg. MetaNetX MNXR70454.
- 3-Carboxy-2-hydroxy-4-methylpentanoate + NAD+ <-> 3-Carboxy-4-methyl-2-oxopentanoate + H+ + NADH in the cytosol. 3-isopropylmalate dehydrogenase (EC 1.1.1.85), encoded by 914131.3.1362.peg or 914131.3.1363.peg. MetaNetX MNXR3132.
- 3-Carboxy-4-methyl-2-oxopentanoate + H+ -> 4-methyl-2-oxopentanoate + CO2 in the cytosol. 2-Oxo-4-methyl-3-carboxypentanoate decarboxylation (EC 1.1.1.85), no gene assigned. MetaNetX MNXR3962.
- 3-Carboxy-2-hydroxy-4-methylpentanoate <-> 2-Isopropylmaleate + H2O in the cytosol. 3-isopropylmalate dehydratase (EC 4.2.1.33), encoded by 914131.3.1360_16.peg. MetaNetX MNXR3134.
- 2-Isopropylmaleate + H2O <-> 3-Carboxy-3-hydroxy-4-methylpentanoate in the cytosol. 2-isopropylmalate hydratase (EC 4.2.1.33), encoded by 914131.3.1360_16.peg. MetaNetX MNXR3133.
- (R)-2,3-Dihydroxy-3-methylbutanoate + NADP+ <-> (S)-2-Acetolactate + H+ + NADPH in the cytosol. ketol-acid reductoisomerase (2,3-dihydroxy-3-methylbutanoate) (EC 1.1.1.86), encoded by 914131.3.456.peg. MetaNetX MNXR69294.
- (S)-2-Acetolactate <-> 2-Oxo-3-hydroxyisovalerate in the cytosol. (S)-2-Acetolactate isomerase (EC 5.4.99.3, 1.1.1.86), encoded by 914131.3.456.peg. MetaNetX MNXR74397.
- (R)-2,3-Dihydroxy-3-methylbutanoate + NADP+ <-> 2-Oxo-3-hydroxyisovalerate + H+ + NADPH in the cytosol. ketol-acid reductoisomerase (2,3-dihydroxy-3-methylbutanoate) (EC 1.1.1.86), encoded by 914131.3.456.peg. MetaNetX MNXR74267.